# Metabolic pathways - Brucella anthropi OAB (part 2 of 9)
KEGG pathway oah01100
Organism: Brucella anthropi OAB (Prokaryotes > Bacteria > Alphaproteobacteria > Brucella)
Projected from a reference pathway through KEGG orthologs, so not all of it need apply to this organism.

Lysine biosynthesis, succinyl-DAP pathway, aspartate => lysine (module M00016, complete in this genome)
7. N-Succinyl-LL-2,6-diaminoheptanedioate <=> LL-2,6-Diaminoheptanedioate. N-Succinyl-LL-2,6-diaminoheptanedioate + H2O <=> Succinate + LL-2,6-Diaminoheptanedioate (R02734, EC 3.5.1.18). Catalysed by succinyl-diaminopimelate desuccinylase: dapE (DR92_915).
8. LL-2,6-Diaminoheptanedioate <=> meso-2,6-Diaminoheptanedioate (R02735, EC 5.1.1.7). Catalysed by diaminopimelate epimerase: dapF (DR92_468).
9. meso-2,6-Diaminoheptanedioate <=> L-Lysine. meso-2,6-Diaminoheptanedioate <=> L-Lysine + CO2 (R00451, EC 4.1.1.20). Catalysed by diaminopimelate decarboxylase: lysA (DR92_539).

Leucine degradation, leucine => acetoacetate + acetyl-CoA (module M00036, complete in this genome)
1. L-Leucine <=> 4-Methyl-2-oxopentanoate. L-Leucine + 2-Oxoglutarate <=> 4-Methyl-2-oxopentanoate + L-Glutamate (R01090, EC 2.6.1.42). Catalysed by branched-chain amino acid aminotransferase: ilvE, DR92_2720.
2. 4-Methyl-2-oxopentanoate + Enzyme N6-(lipoyl)lysine => [Dihydrolipoyllysine-residue (2-methylpropanoyl)transferase] S-(3-methylbutanoyl)dihydrolipoyllysine. 4-Methyl-2-oxopentanoate + Thiamin diphosphate <=> 3-Methyl-1-hydroxybutyl-ThPP + CO2 (R07601, EC 1.2.4.4). Catalysed by 2-oxoisovalerate dehydrogenase E1 component subunit alpha: bkdA1 (DR92_2936); 2-oxoisovalerate dehydrogenase E1 component subunit beta: bkdA2 (DR92_2935). Then: 3-Methyl-1-hydroxybutyl-ThPP + Enzyme N6-(lipoyl)lysine <=> [Dihydrolipoyllysine-residue (2-methylpropanoyl)transferase] S-(3-methylbutanoyl)dihydrolipoyllysine + Thiamin diphosphate (R07602, EC 1.2.4.4). Catalysed by 2-oxoisovalerate dehydrogenase E1 component subunit alpha: bkdA1; 2-oxoisovalerate dehydrogenase E1 component subunit beta: bkdA2.
3. [Dihydrolipoyllysine-residue (2-methylpropanoyl)transferase] S-(3-methylbutanoyl)dihydrolipoyllysine <=> 3-Methylbutanoyl-CoA + Enzyme N6-(dihydrolipoyl)lysine. 3-Methylbutanoyl-CoA + Enzyme N6-(dihydrolipoyl)lysine <=> CoA + [Dihydrolipoyllysine-residue (2-methylpropanoyl)transferase] S-(3-methylbutanoyl)dihydrolipoyllysine (R04097, EC 2.3.1.168). Catalysed by 2-oxoisovalerate dehydrogenase E2 component (dihydrolipoyl transacylase): bkdB (DR92_2934).
4. Enzyme N6-(dihydrolipoyl)lysine <=> Enzyme N6-(lipoyl)lysine. Reaction R07618 (lpdA), as in step 6 of module M00009.
5. From the product of step 3: 3-Methylbutanoyl-CoA <=> 3-Methylcrotonyl-CoA. 3-Methylbutanoyl-CoA + FAD <=> 3-Methylcrotonyl-CoA + FADH2 (R04095, EC 1.3.8.4, 1.3.8.7). Catalysed by acyl-CoA dehydrogenase: DR92_1043, DR92_4238; isovaleryl-CoA dehydrogenase: DR92_212.
6. 3-Methylcrotonyl-CoA <=> 3-Methylglutaconyl-CoA. ATP + 3-Methylcrotonyl-CoA + HCO3- <=> ADP + Orthophosphate + 3-Methylglutaconyl-CoA (R04138, EC 6.4.1.4). Catalysed by 3-methylcrotonyl-CoA carboxylase alpha subunit: DR92_210; 3-methylcrotonyl-CoA carboxylase beta subunit: DR92_211.
7. 3-Methylglutaconyl-CoA <=> (S)-3-Hydroxy-3-methylglutaryl-CoA. (S)-3-Hydroxy-3-methylglutaryl-CoA <=> 3-Methylglutaconyl-CoA + H2O (R02085, EC 4.2.1.18). Catalysed by methylglutaconyl-CoA hydratase: DR92_208.
8. (S)-3-Hydroxy-3-methylglutaryl-CoA <=> Acetoacetate. (S)-3-Hydroxy-3-methylglutaryl-CoA <=> Acetyl-CoA + Acetoacetate (R01360, EC 4.1.3.4). Catalysed by hydroxymethylglutaryl-CoA lyase: DR92_209.

Deoxyribonucleotide biosynthesis, ADP/GDP/CDP/UDP => dATP/dGTP/dCTP/dUTP (module M00053, complete in this genome)
1. ADP <=> dADP. dADP + Thioredoxin disulfide + H2O <=> Thioredoxin + ADP (R02017, EC 1.17.4.1). Catalysed by ribonucleoside-diphosphate reductase alpha chain: DR92_1625, DR92_3550; ribonucleoside-diphosphate reductase beta chain: DR92_3549.
2. dADP <=> dATP. ATP + dADP <=> ADP + dATP (R01137, EC 2.7.4.6). Catalysed by nucleoside-diphosphate kinase: DR92_2071.
3. New starting compound: GDP <=> dGDP. dGDP + Thioredoxin disulfide + H2O <=> GDP + Thioredoxin (R02019, EC 1.17.4.1). Catalysed by ribonucleoside-diphosphate reductase alpha chain: DR92_1625, DR92_3550; ribonucleoside-diphosphate reductase beta chain: DR92_3549.
4. dGDP <=> dGTP. ATP + dGDP <=> ADP + dGTP (R01857, EC 2.7.4.6). Catalysed by nucleoside-diphosphate kinase: DR92_2071.
5. New starting compound: CDP <=> dCDP. dCDP + Thioredoxin disulfide + H2O <=> Thioredoxin + CDP (R02024, EC 1.17.4.1). Catalysed by ribonucleoside-diphosphate reductase alpha chain: DR92_1625, DR92_3550; ribonucleoside-diphosphate reductase beta chain: DR92_3549.
6. dCDP <=> dCTP. ATP + dCDP <=> ADP + dCTP (R02326, EC 2.7.4.6). Catalysed by nucleoside-diphosphate kinase: DR92_2071.
7. New starting compound: UDP <=> dUDP. dUDP + Thioredoxin disulfide + H2O <=> Thioredoxin + UDP (R02018, EC 1.17.4.1). Catalysed by ribonucleoside-diphosphate reductase alpha chain: DR92_1625, DR92_3550; ribonucleoside-diphosphate reductase beta chain: DR92_3549.
8. dUDP <=> dUTP. ATP + dUDP <=> ADP + dUTP (R02331, EC 2.7.4.6). Catalysed by nucleoside-diphosphate kinase: DR92_2071.

Gluconeogenesis, oxaloacetate => fructose-6P (module M00003, complete in this genome)
1. Oxaloacetate <=> Phosphoenolpyruvate. ATP + Oxaloacetate <=> ADP + Phosphoenolpyruvate + CO2 (R00341, EC 4.1.1.49). Catalysed by phosphoenolpyruvate carboxykinase (ATP): pckA (DR92_366).
2. Phosphoenolpyruvate <=> 2-Phospho-D-glycerate. 2-Phospho-D-glycerate <=> Phosphoenolpyruvate + H2O (R00658, EC 4.2.1.11). Catalysed by enolase 1/2/3: eno (DR92_1548).
3. 2-Phospho-D-glycerate <=> 3-Phospho-D-glycerate (R01518, EC 5.4.2.11). Catalysed by 2,3-bisphosphoglycerate-dependent phosphoglycerate mutase: gpm1 (DR92_893).
4. 3-Phospho-D-glycerate <=> 3-Phospho-D-glyceroyl phosphate. ATP + 3-Phospho-D-glycerate <=> ADP + 3-Phospho-D-glyceroyl phosphate (R01512, EC 2.7.2.3). Catalysed by phosphoglycerate kinase: DR92_740.
5. 3-Phospho-D-glyceroyl phosphate <=> D-Glyceraldehyde 3-phosphate. D-Glyceraldehyde 3-phosphate + Orthophosphate + NAD+ <=> 3-Phospho-D-glyceroyl phosphate + NADH + H+ (R01061, EC 1.2.1.12). Catalysed by glyceraldehyde 3-phosphate dehydrogenase (phosphorylating): gap (DR92_742).
6. D-Glyceraldehyde 3-phosphate <=> Glycerone phosphate (R01015, EC 5.3.1.1). Catalysed by triosephosphate isomerase (TIM): tpiA (DR92_1543).
7. Glycerone phosphate + D-Glyceraldehyde 3-phosphate <=> D-Fructose 1,6-bisphosphate. D-Fructose 1,6-bisphosphate <=> Glycerone phosphate + D-Glyceraldehyde 3-phosphate (R01068, EC 4.1.2.13). Catalysed by fructose-bisphosphate aldolase, class I: fbab (DR92_738); fructose-bisphosphate aldolase, class II: fba (DR92_3601).
8. D-Fructose 1,6-bisphosphate <=> D-Fructose 6-phosphate. D-Fructose 1,6-bisphosphate + H2O <=> D-Fructose 6-phosphate + Orthophosphate (R00762, EC 3.1.3.11). Catalysed by fructose-1,6-bisphosphatase I: DR92_3602; fructose-1,6-bisphosphatase II / sedoheptulose-1,7-bisphosphatase: glpX (DR92_1409).

PreQ1 biosynthesis, GTP => 7-Aminomethyl-7-deazaguanine (module M00988, complete in this genome)
1. GTP <=> Formamidopyrimidine nucleoside triphosphate. Reaction R00428 (folE), as in step 1 of module M00126.
2. Formamidopyrimidine nucleoside triphosphate <=> 2,5-Diaminopyrimidine nucleoside triphosphate. Reaction R05046 (folE), as in step 2 of module M00126.
3. 2,5-Diaminopyrimidine nucleoside triphosphate <=> 2,5-Diamino-6-(5'-triphosphoryl-3',4'-trihydroxy-2'-oxopentyl)-amino-4-oxopyrimidine. Reaction R05048 (folE), as in step 3 of module M00126.
4. 2,5-Diamino-6-(5'-triphosphoryl-3',4'-trihydroxy-2'-oxopentyl)-amino-4-oxopyrimidine <=> 7,8-Dihydroneopterin 3'-triphosphate. Reaction R04639 (folE), as in step 4 of module M00126.
5. 7,8-Dihydroneopterin 3'-triphosphate <=> 6-Carboxy-5,6,7,8-tetrahydropterin. 7,8-Dihydroneopterin 3'-triphosphate + H2O <=> 6-Carboxy-5,6,7,8-tetrahydropterin + Acetaldehyde + Triphosphate (R09959, EC 4.1.2.50). Catalysed by 6-pyruvoyltetrahydropterin/6-carboxytetrahydropterin synthase: queD (DR92_551).
6. 6-Carboxy-5,6,7,8-tetrahydropterin <=> 7-Carboxy-7-carbaguanine. 6-Carboxy-5,6,7,8-tetrahydropterin <=> 7-Carboxy-7-carbaguanine + Ammonia (R10002, EC 4.3.99.3). Catalysed by 7-carboxy-7-deazaguanine synthase: queE (DR92_550).
7. 7-Carboxy-7-carbaguanine <=> 7-Cyano-7-carbaguanine. 2 ATP + Ammonia + 7-Carboxy-7-carbaguanine <=> 2 AMP + 2 Diphosphate + 7-Cyano-7-carbaguanine (R09978, EC 6.3.4.20). Catalysed by 7-cyano-7-deazaguanine synthase: queC (DR92_552).
8. 7-Cyano-7-carbaguanine <=> 7-Aminomethyl-7-carbaguanine. 7-Aminomethyl-7-carbaguanine + 2 NADP+ <=> 7-Cyano-7-carbaguanine + 2 NADPH + 2 H+ (R07605, EC 1.7.1.13). Catalysed by 7-cyano-7-deazaguanine reductase: queF (DR92_1499).

Shikimate pathway, phosphoenolpyruvate + erythrose-4P => chorismate (module M00022, complete in this genome)
1. Phosphoenolpyruvate + D-Erythrose 4-phosphate <=> 2-Dehydro-3-deoxy-D-arabino-heptonate 7-phosphate. Phosphoenolpyruvate + D-Erythrose 4-phosphate + H2O <=> 2-Dehydro-3-deoxy-D-arabino-heptonate 7-phosphate + Orthophosphate (R01826, EC 2.5.1.54). Catalysed by 3-deoxy-7-phosphoheptulonate synthase: DR92_1588.
2. 2-Dehydro-3-deoxy-D-arabino-heptonate 7-phosphate <=> 3-Dehydroquinate. 2-Dehydro-3-deoxy-D-arabino-heptonate 7-phosphate <=> 3-Dehydroquinate + Orthophosphate (R03083, EC 4.2.3.4). Catalysed by 3-dehydroquinate synthase: aroB (DR92_451).
3. 3-Dehydroquinate <=> 3-Dehydroshikimate. 3-Dehydroquinate <=> 3-Dehydroshikimate + H2O (R03084, EC 4.2.1.10). Catalysed by 3-dehydroquinate dehydratase II: aroQ (DR92_1781).
4. 3-Dehydroshikimate <=> Shikimate. Shikimate + NADP+ <=> 3-Dehydroshikimate + NADPH + H+ (R02413, EC 1.1.1.25). Catalysed by shikimate dehydrogenase: aroE (DR92_388).
5. Shikimate <=> Shikimate 3-phosphate. ATP + Shikimate <=> ADP + Shikimate 3-phosphate (R02412, EC 2.7.1.71). Catalysed by shikimate kinase: DR92_450.
6. Shikimate 3-phosphate <=> 5-O-(1-Carboxyvinyl)-3-phosphoshikimate. Phosphoenolpyruvate + Shikimate 3-phosphate <=> Orthophosphate + 5-O-(1-Carboxyvinyl)-3-phosphoshikimate (R03460, EC 2.5.1.19). Catalysed by 3-phosphoshikimate 1-carboxyvinyltransferase: aroA (DR92_219).
7. 5-O-(1-Carboxyvinyl)-3-phosphoshikimate <=> Chorismate. 5-O-(1-Carboxyvinyl)-3-phosphoshikimate <=> Chorismate + Orthophosphate (R01714, EC 4.2.3.5). Catalysed by chorismate synthase: aroC (DR92_2402).

NAD biosynthesis, aspartate => quinolinate => NAD (module M00115, complete in this genome)
1. L-Aspartate <=> Iminoaspartate. L-Aspartate + Oxygen <=> Iminoaspartate + Hydrogen peroxide (R00481, EC 1.4.3.16). Catalysed by L-aspartate oxidase: nadB (DR92_2510). Alternatively: L-Aspartate + NAD+ <=> Iminoaspartate + NADH + H+ (R07410, EC 1.4.1.21). Catalysed by aspartate dehydrogenase: DR92_3848. Alternatively: L-Aspartate + NADP+ <=> Iminoaspartate + NADPH + H+ (R07407, EC 1.4.1.21). Catalysed by aspartate dehydrogenase: DR92_3848.
2. Iminoaspartate <=> Quinolinate. Quinolinate + 2 H2O + Orthophosphate <=> Iminoaspartate + Glycerone phosphate (R04292, EC 2.5.1.72). Catalysed by quinolinate synthase: nadA (DR92_2511).
3. Quinolinate <=> Nicotinate D-ribonucleotide. Nicotinate D-ribonucleotide + Diphosphate + CO2 <=> Quinolinate + 5-Phospho-alpha-D-ribose 1-diphosphate (R03348, EC 2.4.2.19). Catalysed by nicotinate-nucleotide pyrophosphorylase (carboxylating): nadC (DR92_2509).
4. Nicotinate D-ribonucleotide <=> Deamino-NAD+. ATP + Nicotinate D-ribonucleotide <=> Diphosphate + Deamino-NAD+ (R03005, EC 2.7.7.18). Catalysed by nicotinate-nucleotide adenylyltransferase: nadD (DR92_607).
5. Deamino-NAD+ <=> NAD+. ATP + Deamino-NAD+ + Ammonia <=> AMP + Diphosphate + NAD+ (R00189, EC 6.3.1.5). Catalysed by NAD+ synthase: nadE (DR92_1590).

UDP-MurNAc biosynthesis, Fru-6P => UDP-MurNAc (module M00995, complete in this genome)
1. D-Fructose 6-phosphate <=> D-Glucosamine 6-phosphate. L-Glutamine + D-Fructose 6-phosphate <=> L-Glutamate + D-Glucosamine 6-phosphate (R00768, EC 2.6.1.16). Catalysed by glutamine---fructose-6-phosphate transaminase (isomerizing): DR92_1021, glmS (DR92_2840).
2. D-Glucosamine 6-phosphate <=> alpha-D-Glucosamine 1-phosphate. alpha-D-Glucosamine 1-phosphate <=> D-Glucosamine 6-phosphate (R02060, EC 5.4.2.10). Catalysed by phosphoglucosamine mutase: glmM (DR92_777).
3. alpha-D-Glucosamine 1-phosphate <=> N-Acetyl-alpha-D-glucosamine 1-phosphate. Acetyl-CoA + alpha-D-Glucosamine 1-phosphate <=> CoA + N-Acetyl-alpha-D-glucosamine 1-phosphate (R05332, EC 2.3.1.157). Catalysed by bifunctional UDP-N-acetylglucosamine pyrophosphorylase / glucosamine-1-phosphate N-acetyltransferase: glmU (DR92_2839).
4. N-Acetyl-alpha-D-glucosamine 1-phosphate <=> UDP-N-acetyl-alpha-D-glucosamine. UTP + N-Acetyl-alpha-D-glucosamine 1-phosphate <=> Diphosphate + UDP-N-acetyl-alpha-D-glucosamine (R00416, EC 2.7.7.23). Catalysed by bifunctional UDP-N-acetylglucosamine pyrophosphorylase / glucosamine-1-phosphate N-acetyltransferase: glmU.
5. UDP-N-acetyl-alpha-D-glucosamine <=> UDP-N-acetyl-3-(1-carboxyvinyl)-D-glucosamine. Phosphoenolpyruvate + UDP-N-acetyl-alpha-D-glucosamine <=> UDP-N-acetyl-3-(1-carboxyvinyl)-D-glucosamine + Orthophosphate (R00660, EC 2.5.1.7). Catalysed by UDP-N-acetylglucosamine 1-carboxyvinyltransferase: murA (DR92_2613), murA (DR92_3379).
6. UDP-N-acetyl-3-(1-carboxyvinyl)-D-glucosamine <=> UDP-N-acetylmuramate. UDP-N-acetylmuramate + NAD+ <=> UDP-N-acetyl-3-(1-carboxyvinyl)-D-glucosamine + NADH + H+ (R03191, EC 1.3.1.98). Catalysed by UDP-N-acetylmuramate dehydrogenase: murB (DR92_1230). Alternatively: UDP-N-acetylmuramate + NADP+ <=> UDP-N-acetyl-3-(1-carboxyvinyl)-D-glucosamine + NADPH + H+ (R03192, EC 1.3.1.98). Catalysed by UDP-N-acetylmuramate dehydrogenase: murB.

Tryptophan biosynthesis, chorismate => tryptophan (module M00023, complete in this genome)
1. Chorismate <=> Anthranilate. Chorismate + Ammonia <=> Anthranilate + Pyruvate + H2O (R00985, EC 4.1.3.27). Catalysed by anthranilate synthase: DR92_1081. Alternatively: Chorismate + L-Glutamine <=> Anthranilate + Pyruvate + L-Glutamate (R00986, EC 4.1.3.27). Catalysed by anthranilate synthase: DR92_1081.
2. Anthranilate <=> N-(5-Phospho-D-ribosyl)anthranilate. N-(5-Phospho-D-ribosyl)anthranilate + Diphosphate <=> Anthranilate + 5-Phospho-alpha-D-ribose 1-diphosphate (R01073, EC 2.4.2.18). Catalysed by anthranilate phosphoribosyltransferase: trpD (DR92_1541).
3. N-(5-Phospho-D-ribosyl)anthranilate <=> 1-(2-Carboxyphenylamino)-1-deoxy-D-ribulose 5-phosphate (R03509, EC 5.3.1.24). Catalysed by phosphoribosylanthranilate isomerase: DR92_347.
4. 1-(2-Carboxyphenylamino)-1-deoxy-D-ribulose 5-phosphate <=> Indoleglycerol phosphate. 1-(2-Carboxyphenylamino)-1-deoxy-D-ribulose 5-phosphate <=> Indoleglycerol phosphate + CO2 + H2O (R03508, EC 4.1.1.48). Catalysed by indole-3-glycerol phosphate synthase: DR92_1540.
5. Indoleglycerol phosphate <=> L-Tryptophan. L-Serine + Indoleglycerol phosphate <=> L-Tryptophan + D-Glyceraldehyde 3-phosphate + H2O (R02722, EC 4.2.1.20). Catalysed by tryptophan synthase alpha chain: trpA (DR92_350); tryptophan synthase beta chain: trpB (DR92_348).

Pyrimidine degradation, uracil => beta-alanine, thymine => 3-aminoisobutanoate (module M00046, complete in this genome)
1. Uracil <=> 5,6-Dihydrouracil. 5,6-Dihydrouracil + NAD+ <=> Uracil + NADH + H+ (R00977, EC 1.3.1.1). Catalysed by dihydropyrimidine dehydrogenase (NAD+) subunit PreT: DR92_2574; dihydropyrimidine dehydrogenase (NAD+) subunit PreA: DR92_2575.
2. 5,6-Dihydrouracil <=> 3-Ureidopropionate. 5,6-Dihydrouracil + H2O <=> 3-Ureidopropionate (R02269, EC 3.5.2.2). Catalysed by dihydropyrimidinase: hydA (DR92_2593).
3. 3-Ureidopropionate <=> beta-Alanine. 3-Ureidopropionate + H2O <=> beta-Alanine + CO2 + Ammonia (R00905, EC 3.5.1.6). Catalysed by beta-ureidopropionase / N-carbamoyl-L-amino-acid hydrolase: DR92_2592.
4. New starting compound: Thymine <=> (R)-5,6-Dihydrothymine. (R)-5,6-Dihydrothymine + NAD+ <=> Thymine + NADH + H+ (R11026, EC 1.3.1.1). Catalysed by dihydropyrimidine dehydrogenase (NAD+) subunit PreT: DR92_2574; dihydropyrimidine dehydrogenase (NAD+) subunit PreA: DR92_2575.
5. (R)-5,6-Dihydrothymine <=> (R)-3-Ureidoisobutyrate. (R)-5,6-Dihydrothymine + H2O <=> (R)-3-Ureidoisobutyrate (R03055, EC 3.5.2.2). Catalysed by dihydropyrimidinase: hydA.
6. (R)-3-Ureidoisobutyrate <=> (R)-3-Amino-2-methylpropanoate. (R)-3-Ureidoisobutyrate + H2O <=> (R)-3-Amino-2-methylpropanoate + CO2 + Ammonia (R04666, EC 3.5.1.6). Catalysed by beta-ureidopropionase / N-carbamoyl-L-amino-acid hydrolase: DR92_2592.

Glyoxylate cycle (module M00012, complete in this genome)
1. Acetyl-CoA + Oxaloacetate <=> Citrate. Reaction R00351 (gltA, DR92_1595, DR92_1596), as in step 1 of module M00009.
2. Citrate <=> cis-Aconitate. Reaction R01325 (acnA), as in step 2 of module M00009.
3. cis-Aconitate <=> Isocitrate. Reaction R01900 (acnA), as in step 2 of module M00009.
4. Isocitrate <=> Glyoxylate. Isocitrate <=> Succinate + Glyoxylate (R00479, EC 4.1.3.1). Catalysed by isocitrate/methylisocitrate lyase: aceA (DR92_4328).
5. Acetyl-CoA + Glyoxylate <=> (S)-Malate. (S)-Malate + CoA <=> Acetyl-CoA + H2O + Glyoxylate (R00472, EC 2.3.3.9). Catalysed by malate synthase: glcB (DR92_824).
6. (S)-Malate <=> Oxaloacetate. Reaction R00342 (mdh), as in step 10 of module M00009.

Threonine biosynthesis, aspartate => homoserine => threonine (module M00018, complete in this genome)
1. L-Aspartate <=> 4-Phospho-L-aspartate. Reaction R00480 (DR92_577), as in step 1 of module M00016.
2. 4-Phospho-L-aspartate <=> L-Aspartate 4-semialdehyde. Reaction R02291 (asd), as in step 2 of module M00016.
3. L-Aspartate 4-semialdehyde <=> L-Homoserine. L-Homoserine + NAD+ <=> L-Aspartate 4-semialdehyde + NADH + H+ (R01773, EC 1.1.1.3). Catalysed by homoserine dehydrogenase: DR92_1407. Alternatively: L-Homoserine + NADP+ <=> L-Aspartate 4-semialdehyde + NADPH + H+ (R01775, EC 1.1.1.3). Catalysed by homoserine dehydrogenase: DR92_1407.
4. L-Homoserine <=> O-Phospho-L-homoserine. ATP + L-Homoserine <=> ADP + O-Phospho-L-homoserine (R01771, EC 2.7.1.39). Catalysed by homoserine kinase type II: thrB (DR92_2350).
5. O-Phospho-L-homoserine <=> L-Threonine. O-Phospho-L-homoserine + H2O <=> L-Threonine + Orthophosphate (R01466, EC 4.2.3.1). Catalysed by threonine synthase: DR92_2275, thrC (DR92_2342).

Pyrimidine deoxyribonucleotide biosynthesis, UDP => dTTP (module M00938, complete in this genome)
1. UDP <=> dUDP. Reaction R02018 (DR92_1625, DR92_3550, DR92_3549), as in step 7 of module M00053.
2. dUDP <=> dUTP. Reaction R02331 (DR92_2071), as in step 8 of module M00053.
3. dUTP <=> dUMP. dUTP + H2O <=> dUMP + Diphosphate (R02100, EC 3.6.1.23). Catalysed by dUTP diphosphatase: dut (DR92_817).
4. dUMP <=> dTMP. dUMP + 5,10-Methylenetetrahydrofolate <=> Dihydrofolate + dTMP (R02101, EC 2.1.1.45). Catalysed by thymidylate synthase: thyA (DR92_1278).
5. dTMP <=> dTDP. ATP + dTMP <=> ADP + dTDP (R02094, EC 2.7.4.9). Catalysed by dTMP kinase: tmk (DR92_1570).
6. dTDP <=> dTTP. ATP + dTDP <=> ADP + dTTP (R02093, EC 2.7.4.6). Catalysed by nucleoside-diphosphate kinase: DR92_2071.

Adenine ribonucleotide degradation, AMP => Urate (module M00958, complete in this genome)
1. AMP <=> IMP. Reaction R00181. No gene is listed for this step.
2. IMP <=> Inosine. IMP + H2O <=> Inosine + Orthophosphate (R01126, EC 3.1.3.5). Catalysed by 5'/3'-nucleotidase: surE (DR92_1802).
3. From the substrate of step 1: AMP <=> Adenosine. AMP + H2O <=> Adenosine + Orthophosphate (R00183, EC 3.1.3.5). Catalysed by 5'/3'-nucleotidase: surE.
4. Adenosine <=> Inosine. Adenosine + H2O <=> Inosine + Ammonia (R01560, EC 3.5.4.4). Catalysed by purine-nucleoside/S-methyl-5'-thioadenosine phosphorylase / adenosine deaminase: DR92_1122.
5. Inosine <=> Hypoxanthine. Inosine + Orthophosphate <=> Hypoxanthine + alpha-D-Ribose 1-phosphate (R01863, EC 2.4.2.1). Catalysed by purine-nucleoside/S-methyl-5'-thioadenosine phosphorylase / adenosine deaminase: DR92_1122.
6. Hypoxanthine <=> Xanthine. Hypoxanthine + NAD+ + H2O <=> Xanthine + NADH + H+ (R01768, EC 1.17.1.4). Catalysed by xanthine dehydrogenase small subunit: xdhA (DR92_2488); xanthine dehydrogenase large subunit: xdhB (DR92_2487).
7. Xanthine <=> Urate. Xanthine + NAD+ + H2O <=> Urate + NADH + H+ (R02103, EC 1.17.1.4). Catalysed by xanthine dehydrogenase small subunit: xdhA; xanthine dehydrogenase large subunit: xdhB.

Ornithine biosynthesis, glutamate => ornithine (module M00028, complete in this genome)
1. L-Glutamate <=> N-Acetyl-L-glutamate. Acetyl-CoA + L-Glutamate <=> CoA + N-Acetyl-L-glutamate (R00259, EC 2.3.1.1). Catalysed by glutamate N-acetyltransferase / amino-acid N-acetyltransferase: argJ (DR92_566).
2. N-Acetyl-L-glutamate <=> N-Acetyl-L-glutamate 5-phosphate. ATP + N-Acetyl-L-glutamate <=> ADP + N-Acetyl-L-glutamate 5-phosphate (R02649, EC 2.7.2.8). Catalysed by acetylglutamate kinase: argB (DR92_923).
3. N-Acetyl-L-glutamate 5-phosphate <=> N-Acetyl-L-glutamate 5-semialdehyde. N-Acetyl-L-glutamate 5-semialdehyde + Orthophosphate + NADP+ <=> N-Acetyl-L-glutamate 5-phosphate + NADPH + H+ (R03443, EC 1.2.1.38). Catalysed by N-acetyl-gamma-glutamyl-phosphate reductase: argC (DR92_1953).
4. N-Acetyl-L-glutamate 5-semialdehyde <=> N-Acetylornithine. N-Acetylornithine + 2-Oxoglutarate <=> N-Acetyl-L-glutamate 5-semialdehyde + L-Glutamate (R02283, EC 2.6.1.11). Catalysed by acetylornithine/N-succinyldiaminopimelate aminotransferase: argD.
5. N-Acetylornithine <=> L-Ornithine. N-Acetylornithine + L-Glutamate <=> L-Ornithine + N-Acetyl-L-glutamate (R02282, EC 2.3.1.35). Catalysed by glutamate N-acetyltransferase / amino-acid N-acetyltransferase: argJ.

Guanine ribonucleotide biosynthesis, IMP => GDP,GTP (module M00050, complete in this genome)
1. IMP <=> Xanthosine 5'-phosphate. IMP + NAD+ + H2O <=> Xanthosine 5'-phosphate + NADH + H+ (R01130, EC 1.1.1.205). Catalysed by IMP dehydrogenase: guaB (DR92_3451).
2. Xanthosine 5'-phosphate <=> GMP. ATP + Xanthosine 5'-phosphate + Ammonia <=> AMP + Diphosphate + GMP (R01230, EC 6.3.5.2). Catalysed by GMP synthase (glutamine-hydrolysing): guaA (DR92_3445). Alternatively: ATP + Xanthosine 5'-phosphate + L-Glutamine + H2O <=> AMP + Diphosphate + GMP + L-Glutamate (R01231, EC 6.3.5.2). Catalysed by GMP synthase (glutamine-hydrolysing): guaA.
3. GMP <=> GDP. ATP + GMP <=> ADP + GDP (R00332, EC 2.7.4.8). Catalysed by guanylate kinase: gmk (DR92_2365).
4. GDP <=> GTP. ATP + GDP <=> ADP + GTP (R00330, EC 2.7.4.6). Catalysed by nucleoside-diphosphate kinase: DR92_2071.

Pyrimidine ribonucleotide biosynthesis, UMP => UDP/UTP,CDP/CTP (module M00052, complete in this genome)
1. UMP <=> UDP. ATP + UMP <=> ADP + UDP (R00158, EC 2.7.4.22). Catalysed by uridylate kinase: pyrH (DR92_1523).
2. UDP <=> UTP. ATP + UDP <=> ADP + UTP (R00156, EC 2.7.4.6). Catalysed by nucleoside-diphosphate kinase: DR92_2071.
3. UTP <=> CTP. ATP + UTP + Ammonia <=> ADP + Orthophosphate + CTP (R00571, EC 6.3.4.2). Catalysed by CTP synthase: pyrG (DR92_1546). Alternatively: ATP + UTP + L-Glutamine + H2O <=> ADP + Orthophosphate + CTP + L-Glutamate (R00573, EC 6.3.4.2). Catalysed by CTP synthase: pyrG.
4. CTP <=> CDP. ATP + CDP <=> ADP + CTP (R00570, EC 2.7.4.6). Catalysed by nucleoside-diphosphate kinase: DR92_2071.

Histidine degradation, histidine => N-formiminoglutamate => glutamate (module M00045, complete in this genome)
1. L-Histidine <=> Urocanate. L-Histidine <=> Urocanate + Ammonia (R01168, EC 4.3.1.3). Catalysed by histidine ammonia-lyase: hutH (DR92_1001).
2. Urocanate <=> 4-Imidazolone-5-propanoate. 4-Imidazolone-5-propanoate <=> Urocanate + H2O (R02914, EC 4.2.1.49). Catalysed by urocanate hydratase: hutU (DR92_999).
3. 4-Imidazolone-5-propanoate <=> N-Formimino-L-glutamate. 4-Imidazolone-5-propanoate + H2O <=> N-Formimino-L-glutamate (R02288, EC 3.5.2.7). Catalysed by imidazolonepropionase: hutI (DR92_1002).
4. N-Formimino-L-glutamate <=> N-Formyl-L-glutamate. N-Formimino-L-glutamate + H2O <=> N-Formyl-L-glutamate + Ammonia (R02286, EC 3.5.3.13). Catalysed by formimidoylglutamate deiminase: hutF (DR92_1003).
5. N-Formyl-L-glutamate <=> L-Glutamate. N-Formyl-L-glutamate + H2O <=> Formate + L-Glutamate (R00525, EC 3.5.1.68). Catalysed by N-formylglutamate deformylase: hutG (DR92_1000).

Coenzyme A biosynthesis, pantothenate => CoA (module M00120, complete in this genome)
1. Pantothenate <=> D-4'-Phosphopantothenate. ATP + Pantothenate <=> ADP + D-4'-Phosphopantothenate (R03018, EC 2.7.1.33). Catalysed by type I pantothenate kinase: coaA (DR92_369).
2. D-4'-Phosphopantothenate <=> (R)-4'-Phosphopantothenoyl-L-cysteine. CTP + D-4'-Phosphopantothenate + L-Cysteine <=> CMP + Diphosphate + (R)-4'-Phosphopantothenoyl-L-cysteine (R04231, EC 6.3.2.5). Catalysed by phosphopantothenoylcysteine decarboxylase / phosphopantothenate---cysteine ligase: coaBC (DR92_882).
3. (R)-4'-Phosphopantothenoyl-L-cysteine <=> Pantetheine 4'-phosphate. (R)-4'-Phosphopantothenoyl-L-cysteine <=> Pantetheine 4'-phosphate + CO2 (R03269, EC 4.1.1.36). Catalysed by phosphopantothenoylcysteine decarboxylase / phosphopantothenate---cysteine ligase: coaBC.
4. Pantetheine 4'-phosphate <=> Dephospho-CoA. ATP + Pantetheine 4'-phosphate <=> Diphosphate + Dephospho-CoA (R03035, EC 2.7.7.3). Catalysed by pantetheine-phosphate adenylyltransferase: coaD (DR92_1683).
5. Dephospho-CoA <=> CoA. ATP + Dephospho-CoA <=> ADP + CoA (R00130, EC 2.7.1.24). Catalysed by dephospho-CoA kinase: coaE (DR92_387).

Biotin biosynthesis, pimeloyl-ACP/CoA => biotin (module M00123, complete in this genome)
1. Pimeloyl-[acyl-carrier protein] <=> 8-Amino-7-oxononanoate. Pimeloyl-[acyl-carrier protein] + L-Alanine <=> 8-Amino-7-oxononanoate + Acyl-carrier protein + CO2 (R10124, EC 2.3.1.47). Catalysed by 8-amino-7-oxononanoate synthase: DR92_3686.
2. New starting compound: Pimeloyl-CoA <=> 8-Amino-7-oxononanoate. Pimeloyl-CoA + L-Alanine <=> 8-Amino-7-oxononanoate + CoA + CO2 (R03210, EC 2.3.1.47). Catalysed by 8-amino-7-oxononanoate synthase: DR92_3686.
3. 8-Amino-7-oxononanoate <=> 7,8-Diaminononanoate. S-Adenosyl-L-methionine + 8-Amino-7-oxononanoate <=> S-Adenosyl-4-methylthio-2-oxobutanoate + 7,8-Diaminononanoate (R03231, EC 2.6.1.62). Catalysed by adenosylmethionine---8-amino-7-oxononanoate aminotransferase: bioA (DR92_3688).
4. 7,8-Diaminononanoate <=> Dethiobiotin. ATP + 7,8-Diaminononanoate + CO2 <=> ADP + Orthophosphate + Dethiobiotin (R03182, EC 6.3.3.3). Catalysed by dethiobiotin synthetase: bioD (DR92_3687).
5. Dethiobiotin <=> Biotin. Dethiobiotin + Sulfur donor + 2 S-Adenosyl-L-methionine + 2 e- + 2 H+ <=> Biotin + 2 L-Methionine + 2 5'-Deoxyadenosine (R01078, EC 2.8.1.6). Catalysed by biotin synthase: bioB (DR92_3685).

Denitrification, nitrate => nitrogen (module M00529, complete in this genome)
1. Nitrate <=> Nitrite. Nitrite + Acceptor + H2O <=> Nitrate + Reduced acceptor (R00798, EC 1.7.99.-). Catalysed by nitrate reductase / nitrite oxidoreductase, alpha subunit: DR92_3614; nitrate reductase / nitrite oxidoreductase, beta subunit: narH (DR92_3613); nitrate reductase gamma subunit: narI (DR92_3611).
2. Nitrite <=> Nitric oxide. Nitric oxide + H2O + Ferricytochrome c <=> Nitrite + Ferrocytochrome c + H+ (R00783, EC 1.7.2.1). Catalysed by nitrite reductase (NO-forming): nirK (DR92_3865), nirK (DR92_659). Alternatively: Nitric oxide + H2O + Oxidized azurin <=> Nitrite + Reduced azurin + H+ (R00785, EC 1.7.2.1). Catalysed by nitrite reductase (NO-forming): nirK.
3. Nitric oxide <=> Nitrous oxide. 2 Nitric oxide + 2 Ferrocytochrome c + 2 H+ <=> Nitrous oxide + 2 Ferricytochrome c + H2O (R00294, EC 1.7.2.5). Catalysed by nitric oxide reductase subunit C: norC (DR92_3858); nitric oxide reductase subunit B: norB (DR92_3857).
4. Nitrous oxide <=> Nitrogen. Nitrogen + 2 Ferricytochrome c + H2O <=> Nitrous oxide + 2 Ferrocytochrome c + 2 H+ (R02804, EC 1.7.2.4). Catalysed by nitrous-oxide reductase: nosZ (DR92_3899).

Galactonate degradation, De Ley-Doudoroff pathway, galactonate => glycerate-3P (module M00552, complete in this genome)
1. D-Galactonate <=> 2-Dehydro-3-deoxy-D-galactonate. D-Galactonate <=> 2-Dehydro-3-deoxy-D-galactonate + H2O (R03033, EC 4.2.1.6). Catalysed by galactonate dehydratase: DR92_2731, DR92_3147.
2. 2-Dehydro-3-deoxy-D-galactonate <=> 2-Dehydro-3-deoxy-6-phospho-D-galactonate. ATP + 2-Dehydro-3-deoxy-D-galactonate <=> ADP + 2-Dehydro-3-deoxy-6-phospho-D-galactonate (R03387, EC 2.7.1.58). Catalysed by 2-dehydro-3-deoxygalactonokinase: DR92_988.
3. 2-Dehydro-3-deoxy-6-phospho-D-galactonate <=> D-Glyceraldehyde 3-phosphate. 2-Dehydro-3-deoxy-6-phospho-D-galactonate <=> Pyruvate + D-Glyceraldehyde 3-phosphate (R01064, EC 4.1.2.21). Catalysed by 2-dehydro-3-deoxyphosphogalactonate aldolase: DR92_989.
4. D-Glyceraldehyde 3-phosphate <=> 3-Phospho-D-glyceroyl phosphate. Reaction R01061 (gap), as in step 5 of module M00003.
5. 3-Phospho-D-glyceroyl phosphate <=> 3-Phospho-D-glycerate. Reaction R01512 (DR92_740), as in step 4 of module M00003.

Molybdenum cofactor biosynthesis, GTP => molybdenum cofactor (module M00880, complete in this genome)
1. GTP <=> (8S)-3',8-Cyclo-7,8-dihydroguanosine 5'-triphosphate. GTP + S-Adenosyl-L-methionine + Reduced acceptor <=> (8S)-3',8-Cyclo-7,8-dihydroguanosine 5'-triphosphate + 5'-Deoxyadenosine + L-Methionine + Acceptor (R09394, EC 4.1.99.22). Catalysed by GTP 3',8-cyclase: moaA (DR92_1738).
2. (8S)-3',8-Cyclo-7,8-dihydroguanosine 5'-triphosphate <=> Precursor Z. (8S)-3',8-Cyclo-7,8-dihydroguanosine 5'-triphosphate + H2O <=> Precursor Z + Diphosphate (R11372, EC 4.6.1.17). Catalysed by cyclic pyranopterin monophosphate synthase: moaC (DR92_1539).
3. Precursor Z <=> Molybdopterin. Precursor Z + 2 Thiocarboxy-[sulfur-carrier protein] <=> Molybdopterin + 2 Sulfur-carrier protein (R09395, EC 2.8.1.12). Catalysed by molybdopterin synthase catalytic subunit: DR92_2069.
4. Molybdopterin <=> Adenylated molybdopterin. ATP + Molybdopterin <=> Diphosphate + Adenylated molybdopterin (R09726, EC 2.7.7.75). Catalysed by molybdopterin adenylyltransferase: mog (DR92_2963).
5. Adenylated molybdopterin <=> Molybdoenzyme molybdenum cofactor. Adenylated molybdopterin + Molybdate <=> Molybdoenzyme molybdenum cofactor + AMP + H2O (R09735, EC 2.10.1.1). Catalysed by molybdopterin molybdotransferase: DR92_1538.

Adenine ribonucleotide biosynthesis, IMP => ADP,ATP (module M00049, complete in this genome)
1. IMP <=> N6-(1,2-Dicarboxyethyl)-AMP. GTP + IMP + L-Aspartate <=> GDP + Orthophosphate + N6-(1,2-Dicarboxyethyl)-AMP (R01135, EC 6.3.4.4). Catalysed by adenylosuccinate synthase: purA (DR92_785).
2. N6-(1,2-Dicarboxyethyl)-AMP <=> AMP. N6-(1,2-Dicarboxyethyl)-AMP <=> Fumarate + AMP (R01083, EC 4.3.2.2). Catalysed by adenylosuccinate lyase: purB.
3. AMP <=> ADP. ATP + AMP <=> 2 ADP (R00127, EC 2.7.4.3). Catalysed by adenylate kinase: DR92_1469.
4. ADP <=> ATP. ATP + NDP <=> ADP + Nucleoside triphosphate (R00331, EC 2.7.4.6). Catalysed by nucleoside-diphosphate kinase: DR92_2071.

Entner-Doudoroff pathway, glucose-6P => glyceraldehyde-3P + pyruvate (module M00008, complete in this genome)
1. beta-D-Glucose 6-phosphate <=> D-Glucono-1,5-lactone 6-phosphate. Reaction R02736 (zwf), as in step 1 of module M00004.
2. D-Glucono-1,5-lactone 6-phosphate <=> 6-Phospho-D-gluconate. Reaction R02035 (pgl), as in step 2 of module M00004.
3. 6-Phospho-D-gluconate <=> 2-Dehydro-3-deoxy-6-phospho-D-gluconate. 6-Phospho-D-gluconate <=> 2-Dehydro-3-deoxy-6-phospho-D-gluconate + H2O (R02036, EC 4.2.1.12). Catalysed by phosphogluconate dehydratase: edd (DR92_4298).
4. 2-Dehydro-3-deoxy-6-phospho-D-gluconate <=> D-Glyceraldehyde 3-phosphate + Pyruvate (R05605, EC 4.1.2.14). Catalysed by 2-dehydro-3-deoxyphosphogluconate aldolase / (4S)-4-hydroxy-2-oxoglutarate aldolase: eda (DR92_3992).

Glycine cleavage system (module M00621, complete in this genome)
1. Glycine + Lipoylprotein <=> [Protein]-S8-aminomethyldihydrolipoyllysine + CO2 (R03425, EC 1.4.4.2). Catalysed by glycine cleavage system P protein (glycine dehydrogenase): gcvP (DR92_4399).
2. [Protein]-S8-aminomethyldihydrolipoyllysine + Tetrahydrofolate <=> Dihydrolipoylprotein + 5,10-Methylenetetrahydrofolate + Ammonia (R04125, EC 2.1.2.10). Catalysed by glycine cleavage system T protein (aminomethyltransferase): gcvT (DR92_4397).
3. Dihydrolipoylprotein <=> Lipoylprotein. Dihydrolipoylprotein + NAD+ <=> Lipoylprotein + NADH + H+ (R03815, EC 1.8.1.4). Catalysed by dihydrolipoyl dehydrogenase: lpdA.
